Organism: Escherichia coli
Category: Metabolic

## Description
Phospholipids are membrane components in E. coli. The major phospholipids of E. coli are phosphatidylethanolamine, phosphatidylglycerol and cardiolipin. All phospholipids contain sn-glycerol-3-phosphate esterified with fatty acids at the sn-1 and sn-2 positions. The reaction starts from a glycerone phosphate (dihydroxyacetone phosphate) produced in glycolysis. The glycerone phosphate is transformed to a sn-glycerol 3-phosphate (glycerol 3 phosphate) by NADPH driven glycerol-3-phosphate dehydrogenase. Sn-glycerol 3-phosphate is transformed to a 1-acyl-sn-glycerol 3-phosphate(1-oleyl-2-lyso-phosphatidate , 1-palmitoylglycerol 3-phosphate , 1-stearoyl-sn-glycerol 3-phosphate). This can be achieve by a sn-glycerol-3-phosphate 1-0-acyltransferase that interacts either with a long-chain acyl-CoA or with an acyl-[acp]. The 1-acyl-sn-glycerol 3-phosphate is transformed into a 1,2-diacyl-sn-glycerol 3-phosphate through a 1-acylglycerol-3-phosphate O-acyltransferase. This compound is then converted into a CPD-diacylglycerol through a CTP (phosphatidate cytididyltransferase. CPD-diacylglycerol can be transformed either to a L-1-phosphatidylserine or a L-1-phosphatidylglycerol-phosphate through a phosphatidylserine synthase or a phosphatidylglycerophosphate synthase respectively. The L-1-phosphatidylserine transforms into L-1-phosphatidylethanolamine through a phosphatidylserine decarboxylase, o the other hand L-1-phosphatidylglycerol-phosphate gets transformed into a L-1-phosphatidyl-glycerol through a phosphatidylglycerophosphatase. These 2 products combines produce a cardiolipin and a ethanolamine. The L-1 phosphatidyl-glycerol can also interact with cardiolipin synthase resulting in a glycerol and a cardiolipin.

## References
PMID 26443744

Pathway: Phospholipid Biosynthesis CL(14:1(11Z)/15:1(9Z)/18:0/25:0) (PW759193)